Pathway: Nitrogen cycle - Pelagibacterium halotolerans
KEGG pathway phl01310
Organism: Pelagibacterium halotolerans (Prokaryotes > Bacteria > Alphaproteobacteria > Pelagibacterium)
Projected from a reference pathway through KEGG orthologs, so not all of it need apply to this organism.
Class: Pathway map

Assimilatory nitrate reduction, nitrate => ammonia (module M00531, complete in this genome)
Step 1: Nitrate => Nitrite. Nitrite + Acceptor + H2O <=> Nitrate + Reduced acceptor (R00798, EC 1.7.99.-). Catalysed by assimilatory nitrate reductase catalytic subunit: KKY_2327.
Step 2: Nitrite => Ammonia. Ammonia + 3 NAD+ + 2 H2O <=> Nitrite + 3 NADH + 3 H+ (R00787, EC 1.7.1.4). Catalysed by nitrite reductase [NAD(P)H] small subunit: KKY_2328; nitrite reductase [NAD(P)H] large subunit: KKY_2329. Alternatively: Ammonia + 3 NADP+ + 2 H2O <=> Nitrite + 3 NADPH + 3 H+ (R00789, EC 1.7.1.4). Catalysed by nitrite reductase [NAD(P)H] small subunit: KKY_2328; nitrite reductase [NAD(P)H] large subunit: KKY_2329.

Modules complete in this genome
Assimilatory nitrate reduction, nitrate => ammonia (M00531)
